GCA_006742065.1 (dienerlab/2026_strain_course): UTP and CTP de novo biosynthesis
Organism: an organism or community that the file does not name
17 reactions and 4 genes.

- ATP + 2'-Deoxy-5-hydroxymethylcytidine-5'-diphosphate <-> ADP + 2'-Deoxy-5-hydroxymethylcytidine-5'-triphosphate in the cytosol. ATP:2'-deoxy-5-hydroxymethylcytidine-5'-diphosphate phosphotransferase (EC 2.7.4.6), encoded by AP019716_1_193.
- ATP + UDP <-> ADP + UTP in the cytosol. ATP:UDP phosphotransferase (EC 2.7.4.6), encoded by AP019716_1_193.
- NH3 + ATP + UTP -> Phosphate + 2 H+ + ADP + CTP in the cytosol. UTP:ammonia ligase(ADP-forming) (EC 6.3.4.2), encoded by AP019716_1_401.
- ATP + CDP <-> ADP + CTP in the cytosol. ATP:CDP phosphotransferase (EC 2.7.4.6), encoded by AP019716_1_193.
- H2O + ATP + L-Glutamine + UTP -> Phosphate + 2 H+ + ADP + L-Glutamate + CTP in the cytosol. UTP:L-glutamine amido-ligase (ADP-forming) (EC 6.3.4.2), encoded by AP019716_1_401.
- H+ + ATP + UMP <-> ADP + UDP in the cytosol. ATP:UMP phosphotransferase (EC 2.7.4.22, 2.7.4.14), encoded by AP019716_1_1911 or AP019716_1_2423.
- ATP + GDP <-> ADP + GTP in the cytosol. ATP:GDP phosphotransferase (EC 2.7.4.6), encoded by AP019716_1_193.
- ATP + NDP <-> ADP + NTP in the cytosol. ATP:nucleoside-diphosphate phosphotransferase (EC 2.7.4.6), encoded by AP019716_1_193.
- H+ + ATP + CMP -> ADP + CDP in the cytosol. ATP:CMP phosphotransferase (EC 2.7.4.22, 2.7.4.14), encoded by AP019716_1_1911 or AP019716_1_2423.
- ATP + IDP <-> ADP + ITP in the cytosol. ATP:IDP phosphotransferase (EC 2.7.4.6), encoded by AP019716_1_193.
- ATP + dADP <-> ADP + dATP in the cytosol. ATP:dADP phosphotransferase (EC 2.7.4.6), encoded by AP019716_1_193.
- H+ + ATP + dCMP <-> ADP + dCDP in the cytosol. ATP:dCMP phosphotransferase (EC 2.7.4.22, 2.7.4.14), encoded by AP019716_1_1911 or AP019716_1_2423.
- ATP + dCDP <-> ADP + dCTP in the cytosol. ATP:dCDP phosphotransferase (EC 2.7.4.6), encoded by AP019716_1_193.
- ATP + dGDP <-> ADP + dGTP in the cytosol. ATP:dGDP phosphotransferase (EC 2.7.4.6), encoded by AP019716_1_193.
- ATP + dTDP <-> ADP + TTP in the cytosol. ATP:dTDP phosphotransferase (EC 2.7.4.6), encoded by AP019716_1_193.
- ATP + dUDP <-> ADP + dUTP in the cytosol. ATP:dUDP phosphotransferase (EC 2.7.4.6), encoded by AP019716_1_193.
- ATP + dIDP <-> ADP + dITP in the cytosol. ATP:dIDP phosphotransferase (EC 2.7.4.6), encoded by AP019716_1_193.